Trypanosoma cruzi Dm28c_GCA_003177105.1.seed (wupeng1998/PEAR): Terpenoid backbone biosynthesis
Organism: Trypanosoma cruzi Dm28c
10 reactions and 7 genes.
The model file names no subsystems; reactions are grouped by the subsystem or pathway that their identifiers have in BiGG, VMH, KEGG or MetaCyc, so a group may be only a fragment of its pathway.

reaction | equation | compartment | EC | gene rule | PMID
(R)-Mevalonate:NADP+ oxidoreductase (CoA acylating) | 2 NADPH + 2 H+ + HMG-CoA => 2 NADP + CoA + Mevalonic acid | cytosol | 1.1.1.34 | PWU96728.1 | -
ATP:(R)-mevalonate 5-phosphotransferase | ATP + Mevalonic acid => ADP + H+ + 5-phosphomevalonate | cytosol | 2.7.1.36 | PWU91251.1 | -
ATP:(R)-5-diphosphomevalonate carboxy-lyase (adding ATP; isopentenyl-diphosphate-forming) | ATP + 5-diphosphomevalonate => ADP + Phosphate + CO2 + Isopentenyldiphosphate | cytosol | 4.1.1.33 | PWV01508.1 or PWU84443.1 | -
trans,trans-Farnesyl-diphosphate:isopentenyl-diphosphate farnesyltranstransferase | Isopentenyldiphosphate + Farnesyldiphosphate => PPi + H+ + Geranylgeranyl diphosphate | cytosol | 2.5.1.29 | PWV01434.1 | -
Isopentenyl-diphosphate delta3-delta2-isomerase | Isopentenyldiphosphate <=> DMAPP | cytosol | 5.3.3.2 | PWV02679.1 or PWU98723.1 | -
Dimethylallyl-diphosphate:isopentenyl-diphosphate | Isopentenyldiphosphate + DMAPP => Geranyldiphosphate + PPi + H+ | cytosol | 2.5.1.1 | - | -
Geranyl-diphosphate:isopentenyl-diphosphate geranyltrans-transferase | Isopentenyldiphosphate + Geranyldiphosphate => PPi + H+ + Farnesyldiphosphate | cytosol | 2.5.1.10 | - | -
(2E,6E)-farnesyl-diphosphate:isopentenyl-diphosphate farnesyltranstransferase (adding 5 isopentenyl units) | 5 Isopentenyldiphosphate + Farnesyldiphosphate => 5 PPi + 5 H+ + Farnesylfarnesylgeraniol | cytosol | 2.5.1.90 | - | -
(2E,6E)-farnesyl-diphosphate:isopentenyl-diphosphate cistransferase (adding 8 isopentenyl units) | 7 Isopentenyldiphosphate + trans,trans,cis-Geranylgeranyl diphosphate => 7 PPi + 7 H+ + Bactoprenyl diphosphate | cytosol | 2.5.1.31 | - | -
isopentenyl phosphate kinase | ATP + H+ + Isopentenyl phosphate => ADP + Isopentenyldiphosphate | cytosol | 2.7.4.-, 2.7.4.26 | - | -

Genes: PWV01434.1, PWV02679.1, PWU98723.1, PWU96728.1, PWV01508.1, PWU84443.1, PWU91251.1